BiGGr 562_58444: Transport, Outer Membrane Porin (part 1 of 2)
Organism: Escherichia coli (genome 562.58444)
275 reactions and 7 genes.
The model file names no subsystems; reactions are grouped by the subsystem or pathway that their identifiers have in BiGG, VMH, KEGG or MetaCyc, so a group may be only a fragment of its pathway.

1. meso-2,6-Diaminoheptanedioate transport via diffusion (extracellular to periplasm) (26DAHtex)
   meso-2,6-diaminopimelic acid dizwitterion [extracellular space] <-> meso-2,6-diaminopimelic acid dizwitterion [periplasm]
   Genes: OFLCJFEN_03856 or OFLCJFEN_03131 or OFLCJFEN_02594 or OFLCJFEN_01607

2. 3-hydroxycinnamic acid transport via diffusion (extracellular to periplasm) (HCINNMtex)
   trans-3-coumarate [extracellular space] <-> trans-3-coumarate [periplasm]
   Genes: OFLCJFEN_03856 or OFLCJFEN_03131 or OFLCJFEN_02594 or OFLCJFEN_01607

3. 3-(3-hydroxyphenyl)propionate transport via diffusion (extracellular to periplasm) (HPPPNtex)
   3-(3-hydroxyphenyl)propanoate [extracellular space] <-> 3-(3-hydroxyphenyl)propanoate [periplasm]
   Genes: OFLCJFEN_03131 or OFLCJFEN_02594 or OFLCJFEN_01607 or OFLCJFEN_03856

4. Acetate transport via diffusion (extracellular to periplasm) (ACtex)
   acetate [extracellular space] <-> acetate [periplasm]
   Genes: OFLCJFEN_03856 or OFLCJFEN_03131 or OFLCJFEN_02594 or OFLCJFEN_01607

5. acetaldehyde transport via diffusion (extracellular to periplasm) (ACALDtex)
   acetaldehyde [extracellular space] <-> acetaldehyde [periplasm]
   Genes: OFLCJFEN_03856 or OFLCJFEN_03131 or OFLCJFEN_02594 or OFLCJFEN_01607

6. N-acetyl-D-mannosamine transport via diffusion (extracellular to periplasm) (ACMANAtex)
   N-acetyl-D-mannosamine [extracellular space] <-> N-acetyl-D-mannosamine [periplasm]
   Genes: OFLCJFEN_01607 or OFLCJFEN_03856 or OFLCJFEN_03131 or OFLCJFEN_02594

7. N-acetylmuramate transport via diffusion (extracellular to periplasm) (__Ecoli_panGEMs__ACMUMtex)
   N-Acetylmuramate [extracellular space] -> N-Acetylmuramate [periplasm]
   Genes: OFLCJFEN_03856 or OFLCJFEN_03131 or OFLCJFEN_02594 or OFLCJFEN_01607

8. L-glutamate transport via diffusion (extracellular to periplasm) (GLUtex)
   L-glutamate(1-) [extracellular space] <-> L-glutamate(1-) [periplasm]
   Genes: OFLCJFEN_03856 or OFLCJFEN_03131 or OFLCJFEN_02594 or OFLCJFEN_01607

9. Glycine transport via diffusion (extracellular to periplasm) (GLYtex)
   glycine [extracellular space] <-> glycine [periplasm]
   Genes: OFLCJFEN_03856 or OFLCJFEN_03131 or OFLCJFEN_02594 or OFLCJFEN_01607

10. Glyceraldehyde transport via diffusion (extracellular to periplasm) (GLYALDtex)
   D-glyceraldehyde [extracellular space] <-> D-glyceraldehyde [periplasm]
   Genes: OFLCJFEN_03856 or OFLCJFEN_03131 or OFLCJFEN_02594 or OFLCJFEN_01607

11. Glycine betaine transport via diffusion (extracellular to periplasm) (GLYBtex)
   glycine betaine [extracellular space] <-> glycine betaine [periplasm]
   Genes: OFLCJFEN_03856 or OFLCJFEN_03131 or OFLCJFEN_02594 or OFLCJFEN_01607

12. glycerol transport via diffusion (extracellular to periplasm) (GLYCtex)
   glycerol [extracellular space] <-> glycerol [periplasm]
   Genes: OFLCJFEN_03856 or OFLCJFEN_03131 or OFLCJFEN_02594 or OFLCJFEN_01607

13. Glycerol-3-phosphate transport via diffusion (extracellular to periplasm) (GLYC3Ptex)
   sn-glycerol 3-phosphate(2-) [extracellular space] <-> sn-glycerol 3-phosphate(2-) [periplasm]
   Genes: OFLCJFEN_03856 or OFLCJFEN_03131 or OFLCJFEN_02594 or OFLCJFEN_01607

14. glycolate transport via diffusion (extracellular to periplasm) (GLYCLTtex)
   glycolate [extracellular space] <-> glycolate [periplasm]
   Genes: OFLCJFEN_03856 or OFLCJFEN_03131 or OFLCJFEN_02594 or OFLCJFEN_01607

15. GTP transport via diffusion (extracellular to periplasm) (GTPtex)
   GTP(4-) [extracellular space] <-> GTP(4-) [periplasm]
   Genes: OFLCJFEN_02594 or OFLCJFEN_01607 or OFLCJFEN_03856 or OFLCJFEN_03131

16. proton transport via diffusion (extracellular to periplasm) (Htex)
   hydron [extracellular space] <-> hydron [periplasm]
   Genes: OFLCJFEN_03856 or OFLCJFEN_03131 or OFLCJFEN_02594 or OFLCJFEN_01607

17. hydrogen transport via diffusion (extracellular to periplasm) (H2tex)
   dihydrogen [extracellular space] <-> dihydrogen [periplasm]
   Genes: OFLCJFEN_03856 or OFLCJFEN_03131 or OFLCJFEN_02594 or OFLCJFEN_01607

18. H2O transport via diffusion (extracellular to periplasm) (H2Otex)
   H2O [extracellular space] <-> H2O [periplasm]
   Genes: OFLCJFEN_02622 or OFLCJFEN_03110 or OFLCJFEN_01607 or OFLCJFEN_03856 or OFLCJFEN_02594 or OFLCJFEN_03131

19. 1,5-Diaminopentane transport via diffusion (extracellular to periplasm) (DAPtex)
   cadaverine(2+) [extracellular space] <-> cadaverine(2+) [periplasm]
   Genes: OFLCJFEN_03856 or OFLCJFEN_03131 or OFLCJFEN_02594 or OFLCJFEN_01607

20. (S)-Propane-1,2-diol transport via diffusion (extracellular to periplasm) (12PPDStex)
   (S)-propane-1,2-diol [extracellular space] <-> (S)-propane-1,2-diol [periplasm]
   Genes: OFLCJFEN_03856 or OFLCJFEN_03131 or OFLCJFEN_02594 or OFLCJFEN_01607

21. 2-dehydro-3-deoxy-D-gluconate transport via diffusion (extracellular to periplasm) (DDGLCNtex)
   2-dehydro-3-deoxy-D-gluconate [extracellular space] <-> 2-dehydro-3-deoxy-D-gluconate [periplasm]
   Genes: OFLCJFEN_03856 or OFLCJFEN_03131 or OFLCJFEN_02594 or OFLCJFEN_01607

22. D-galacturonate transport via diffusion (extracellular to periplasm) (GALURtex)
   aldehydo-D-galacturonate [extracellular space] <-> aldehydo-D-galacturonate [periplasm]
   Genes: OFLCJFEN_03856 or OFLCJFEN_03131 or OFLCJFEN_02594 or OFLCJFEN_01607

23. D-galactose transport via diffusion (extracellular to periplasm) (GALtex)
   alpha-D-galactose [extracellular space] <-> alpha-D-galactose [periplasm]
   Genes: OFLCJFEN_03856 or OFLCJFEN_03131 or OFLCJFEN_02594 or OFLCJFEN_01607

24. D-galactarte transport via diffusion (extracellular to periplasm) (GALCTtex)
   galactarate(2-) [extracellular space] <-> galactarate(2-) [periplasm]
   Genes: OFLCJFEN_03856 or OFLCJFEN_03131 or OFLCJFEN_02594 or OFLCJFEN_01607

25. D-galactonate transport via diffusion (extracellular to periplasm) (GALCTNtex)
   D-galactonate [extracellular space] <-> D-galactonate [periplasm]
   Genes: OFLCJFEN_03856 or OFLCJFEN_03131 or OFLCJFEN_02594 or OFLCJFEN_01607

26. Galactitol transport via diffusion (extracellular to periplasm) (GALTtex)
   galactitol [extracellular space] <-> galactitol [periplasm]
   Genes: OFLCJFEN_03856 or OFLCJFEN_03131 or OFLCJFEN_02594 or OFLCJFEN_01607

27. D-glucosamine transport via diffusion (extracellular to periplasm) (GAMtex)
   2-ammonio-2-deoxy-D-glucopyranose [extracellular space] <-> 2-ammonio-2-deoxy-D-glucopyranose [periplasm]
   Genes: OFLCJFEN_03856 or OFLCJFEN_03131 or OFLCJFEN_02594 or OFLCJFEN_01607

28. gamma-butyrobetaine transport via diffusion (extracellular to periplasm) (GBBTNtex)
   4-(trimethylammonio)butanoate [extracellular space] <-> 4-(trimethylammonio)butanoate [periplasm]
   Genes: OFLCJFEN_03856 or OFLCJFEN_03131 or OFLCJFEN_02594 or OFLCJFEN_01607

29. Indole transport via diffusion (extracellular to periplasm) (INDOLEtex)
   3H-indole [extracellular space] <-> 3H-indole [periplasm]
   Genes: OFLCJFEN_03856 or OFLCJFEN_03131 or OFLCJFEN_02594 or OFLCJFEN_01607

30. L-lactate transport via diffusion (extracellular to periplasm) (L_LACtex)
   (S)-lactate [extracellular space] <-> (S)-lactate [periplasm]
   Genes: OFLCJFEN_03131 or OFLCJFEN_02594 or OFLCJFEN_01607 or OFLCJFEN_03856

31. L-histidine transport via diffusion (extracellular to periplasm) (HIStex)
   L-histidine zwitterion [extracellular space] <-> L-histidine zwitterion [periplasm]
   Genes: OFLCJFEN_03856 or OFLCJFEN_03131 or OFLCJFEN_02594 or OFLCJFEN_01607

32. Hexanoate transport via diffusion (extracellular to periplasm) (HXAtex)
   hexanoate [extracellular space] <-> hexanoate [periplasm]
   Genes: OFLCJFEN_03856 or OFLCJFEN_03131 or OFLCJFEN_02594 or OFLCJFEN_01607

33. Hypoxanthine transport via diffusion (extracellular to periplasm) (HYXNtex)
   hypoxanthine [extracellular space] <-> hypoxanthine [periplasm]
   Genes: OFLCJFEN_01607 or OFLCJFEN_03856 or OFLCJFEN_03131 or OFLCJFEN_02594

34. L-idonate transport via diffusion (extracellular to periplasm) (IDONtex)
   L-idonate [extracellular space] <-> L-idonate [periplasm]
   Genes: OFLCJFEN_03856 or OFLCJFEN_03131 or OFLCJFEN_02594 or OFLCJFEN_01607

35. L-isoleucine transport via diffusion (extracellular to periplasm) (ILEtex)
   L-isoleucine zwitterion [extracellular space] <-> L-isoleucine zwitterion [periplasm]
   Genes: OFLCJFEN_03856 or OFLCJFEN_03131 or OFLCJFEN_02594 or OFLCJFEN_01607

36. inositol transport via diffusion (extracellular to periplasm) (INSTtex)
   myo-inositol [extracellular space] <-> myo-inositol [periplasm]
   Genes: OFLCJFEN_03856 or OFLCJFEN_03131 or OFLCJFEN_02594 or OFLCJFEN_01607

37. potassium transport via diffusion (extracellular to periplasm) (Ktex)
   potassium(1+) [extracellular space] <-> potassium(1+) [periplasm]
   Genes: OFLCJFEN_03856 or OFLCJFEN_03131 or OFLCJFEN_02594 or OFLCJFEN_01607

38. D-glucarate transport via diffusion (extracellular to periplasm) (GLCRtex)
   D-glucarate(2-) [extracellular space] <-> D-glucarate(2-) [periplasm]
   Genes: OFLCJFEN_03856 or OFLCJFEN_03131 or OFLCJFEN_02594 or OFLCJFEN_01607

39. D-gluconate transport via diffusion (extracellular to periplasm) (GLCNtex)
   D-gluconate [extracellular space] <-> D-gluconate [periplasm]
   Genes: OFLCJFEN_03856 or OFLCJFEN_03131 or OFLCJFEN_02594 or OFLCJFEN_01607

40. D-glucuronat transport via diffusion (extracellular to periplasm) (GLCURtex)
   D-glucopyranuronate [extracellular space] <-> D-glucopyranuronate [periplasm]
   Genes: OFLCJFEN_03856 or OFLCJFEN_03131 or OFLCJFEN_02594 or OFLCJFEN_01607

41. L-glutamine transport via diffusion (extracellular to periplasm) (GLNtex)
   L-glutamine [extracellular space] <-> L-glutamine [periplasm]
   Genes: OFLCJFEN_03131 or OFLCJFEN_02594 or OFLCJFEN_01607 or OFLCJFEN_03856

42. oxygen transport via diffusion (extracellular to periplasm) (O2tex)
   dioxygen [extracellular space] <-> dioxygen [periplasm]
   Genes: OFLCJFEN_03856 or OFLCJFEN_03131 or OFLCJFEN_02594 or OFLCJFEN_01607

43. Octanoate transport via diffusion (extracellular to periplasm) (OCTAtex)
   octanoate [extracellular space] <-> octanoate [periplasm]
   Genes: OFLCJFEN_03856 or OFLCJFEN_03131 or OFLCJFEN_02594 or OFLCJFEN_01607

44. D-lactate transport via diffusion (extracellular to periplasm) (D_LACtex)
   (R)-lactate [extracellular space] <-> (R)-lactate [periplasm]
   Genes: OFLCJFEN_03856 or OFLCJFEN_03131 or OFLCJFEN_02594 or OFLCJFEN_01607

45. ornithine transport via diffusion (extracellular to periplasm) (ORNtex)
   L-ornithinium(1+) [extracellular space] <-> L-ornithinium(1+) [periplasm]
   Genes: OFLCJFEN_03856 or OFLCJFEN_03131 or OFLCJFEN_02594 or OFLCJFEN_01607

46. fructoselysine transporter via diffusion (extracellular) (FRULYStex)
   fructosyllysine(1+) [extracellular space] <-> fructosyllysine(1+) [periplasm]
   Genes: OFLCJFEN_03856 or OFLCJFEN_03131 or OFLCJFEN_02594 or OFLCJFEN_01607

47. L-aspartate transport via diffusion (extracellular to periplasm) (ASPtex)
   L-aspartate(1-) [extracellular space] <-> L-aspartate(1-) [periplasm]
   Genes: OFLCJFEN_03856 or OFLCJFEN_03131 or OFLCJFEN_02594 or OFLCJFEN_01607

48. L-phenylalanine transport via diffusion (extracellular to periplasm) (PHEtex)
   L-phenylalanine zwitterion [extracellular space] <-> L-phenylalanine zwitterion [periplasm]
   Genes: OFLCJFEN_03856 or OFLCJFEN_03131 or OFLCJFEN_02594 or OFLCJFEN_01607

49. phosphate transport via diffusion (extracellular to periplasm) (PItex)
   phosphate [extracellular space] <-> phosphate [periplasm]
   Genes: OFLCJFEN_03856 or OFLCJFEN_03131 or OFLCJFEN_02594 or OFLCJFEN_01607

50. L-rhamnose transport via diffusion (extracellular to periplasm) (RMNtex)
   L-rhamnopyranose [extracellular space] <-> L-rhamnopyranose [periplasm]
   Genes: OFLCJFEN_03856 or OFLCJFEN_01607 or OFLCJFEN_03131 or OFLCJFEN_02594

51. Lactose transport via diffusion (extracellular to periplasm) (LCTStex)
   lactose [extracellular space] <-> lactose [periplasm]
   Genes: OFLCJFEN_03856 or OFLCJFEN_03131 or OFLCJFEN_02594 or OFLCJFEN_01607

52. L-leucine transport via diffusion (extracellular to periplasm) (LEUtex)
   L-leucine zwitterion [extracellular space] <-> L-leucine zwitterion [periplasm]
   Genes: OFLCJFEN_03856 or OFLCJFEN_03131 or OFLCJFEN_02594 or OFLCJFEN_01607

53. L-lysine transport via diffusion (extracellular to periplasm) (LYStex)
   L-lysinium(1+) [extracellular space] <-> L-lysinium(1+) [periplasm]
   Genes: OFLCJFEN_03856 or OFLCJFEN_03131 or OFLCJFEN_02594 or OFLCJFEN_01607

54. L-Lyxose transport via diffusion (extracellular to periplasm) (LYXtex)
   L-lyxopyranose [extracellular space] <-> L-lyxopyranose [periplasm]
   Genes: OFLCJFEN_03856 or OFLCJFEN_03131 or OFLCJFEN_02594 or OFLCJFEN_01607

55. D-mannose transport via diffusion (extracellular to periplasm) (MANtex)
   D-mannopyranose [extracellular space] <-> D-mannopyranose [periplasm]
   Genes: OFLCJFEN_03856 or OFLCJFEN_03131 or OFLCJFEN_02594 or OFLCJFEN_01607

56. Mannose 6-phosphate transport via diffusion (extracellular to periplasm) (MAN6Ptex)
   alpha-D-mannose 6-phosphate(2-) [extracellular space] <-> alpha-D-mannose 6-phosphate(2-) [periplasm]
   Genes: OFLCJFEN_01607 or OFLCJFEN_03856 or OFLCJFEN_03131 or OFLCJFEN_02594

57. melibiose transport via diffusion (extracellular to periplasm) (MELIBtex)
   melibiose [extracellular space] <-> melibiose [periplasm]
   Genes: OFLCJFEN_03856 or OFLCJFEN_03131 or OFLCJFEN_02594 or OFLCJFEN_01607

58. Dimethyl sulfoxide transport via diffusion (extracellular to periplasm) (DMSOtex)
   dimethyl sulfoxide [extracellular space] <-> dimethyl sulfoxide [periplasm]
   Genes: OFLCJFEN_03856 or OFLCJFEN_03131 or OFLCJFEN_02594 or OFLCJFEN_01607

59. D-fructose transport via diffusion (extracellular to periplasm) (FRUtex)
   beta-D-fructofuranose [extracellular space] <-> beta-D-fructofuranose [periplasm]
   Genes: OFLCJFEN_03856 or OFLCJFEN_03131 or OFLCJFEN_02594 or OFLCJFEN_01607

60. L-fucose transport via diffusion (extracellular to periplasm) (FUCtex)
   alpha-L-fucose [extracellular space] <-> alpha-L-fucose [periplasm]
   Genes: OFLCJFEN_03856 or OFLCJFEN_03131 or OFLCJFEN_02594 or OFLCJFEN_01607

61. Fumarate transport via diffusion (extracellular to periplasm) (FUMtex)
   fumarate(2-) [extracellular space] <-> fumarate(2-) [periplasm]
   Genes: OFLCJFEN_03856 or OFLCJFEN_03131 or OFLCJFEN_02594 or OFLCJFEN_01607

62. iron (II) transport via diffusion (extracellular to periplasm) (FE2tex)
   iron(2+) [extracellular space] <-> iron(2+) [periplasm]
   Genes: OFLCJFEN_02594 or OFLCJFEN_01607 or OFLCJFEN_03856 or OFLCJFEN_03131

63. NMN transport via diffusion (extracellular to periplasm) (NMNtex)
   NMN(-) [extracellular space] <-> NMN(-) [periplasm]
   Genes: OFLCJFEN_03856 or OFLCJFEN_03131 or OFLCJFEN_02594 or OFLCJFEN_01607

64. nitrite transport via diffusion (extracellular to periplasm) (NO2tex)
   nitrite [extracellular space] <-> nitrite [periplasm]
   Genes: OFLCJFEN_03856 or OFLCJFEN_03131 or OFLCJFEN_02594 or OFLCJFEN_01607

65. 23cAMP transport via diffusion (extracellular to periplasm) (23CAMPtex)
   2',3'-cyclic AMP(1-) [extracellular space] <-> 2',3'-cyclic AMP(1-) [periplasm]
   Genes: OFLCJFEN_03856 or OFLCJFEN_03131 or OFLCJFEN_02594 or OFLCJFEN_01607

66. 23cCMP transport via diffusion (extracellular to periplasm) (23CCMPtex)
   2',3'-cyclic CMP(1-) [extracellular space] <-> 2',3'-cyclic CMP(1-) [periplasm]
   Genes: OFLCJFEN_03856 or OFLCJFEN_03131 or OFLCJFEN_02594 or OFLCJFEN_01607

67. 23cUMP transport via diffusion (extracellular to periplasm) (23CUMPtex)
   2',3'-cyclic UMP(1-) [extracellular space] <-> 2',3'-cyclic UMP(1-) [periplasm]
   Genes: OFLCJFEN_03856 or OFLCJFEN_03131 or OFLCJFEN_02594 or OFLCJFEN_01607

68. 23cGMP transport via diffusion (extracellular to periplasm) (23CGMPtex)
   2',3'-cyclic GMP(1-) [extracellular space] <-> 2',3'-cyclic GMP(1-) [periplasm]
   Genes: OFLCJFEN_03856 or OFLCJFEN_03131 or OFLCJFEN_02594 or OFLCJFEN_01607

69. 3AMP transport via diffusion (extracellular to periplasm) (3AMPtex)
   3'-AMP(2-) [extracellular space] <-> 3'-AMP(2-) [periplasm]
   Genes: OFLCJFEN_03856 or OFLCJFEN_03131 or OFLCJFEN_02594 or OFLCJFEN_01607

70. 3CMP transport via diffusion (extracellular to periplasm) (3CMPtex)
   3'-CMP(2-) [extracellular space] <-> 3'-CMP(2-) [periplasm]
   Genes: OFLCJFEN_03856 or OFLCJFEN_03131 or OFLCJFEN_02594 or OFLCJFEN_01607

71. GDP transport via diffusion (extracellular to periplasm) (GDPtex)
   GDP(3-) [extracellular space] <-> GDP(3-) [periplasm]
   Genes: OFLCJFEN_03131 or OFLCJFEN_02594 or OFLCJFEN_01607 or OFLCJFEN_03856

72. Trimethylamine transport via diffusion (extracellular to periplasm) (TMAtex)
   trimethylammonium [extracellular space] <-> trimethylammonium [periplasm]
   Genes: OFLCJFEN_03856 or OFLCJFEN_03131 or OFLCJFEN_02594 or OFLCJFEN_01607

73. Trimethylamine N-oxide transport via diffusion (extracellular to periplasm) (TMAOtex)
   trimethylamine N-oxide [extracellular space] <-> trimethylamine N-oxide [periplasm]
   Genes: OFLCJFEN_03856 or OFLCJFEN_03131 or OFLCJFEN_02594 or OFLCJFEN_01607

74. trehalose transport via diffusion (extracellular to periplasm) (TREtex)
   alpha,alpha-trehalose [extracellular space] <-> alpha,alpha-trehalose [periplasm]
   Genes: OFLCJFEN_03856 or OFLCJFEN_03131 or OFLCJFEN_02594 or OFLCJFEN_01607

75. L-tryptophan transport via diffusion (extracellular to periplasm) (TRPtex)
   L-tryptophan zwitterion [extracellular space] <-> L-tryptophan zwitterion [periplasm]
   Genes: OFLCJFEN_03856 or OFLCJFEN_03131 or OFLCJFEN_02594 or OFLCJFEN_01607

76. Pantothenate transport via diffusion (extracellular to periplasm) (PNTOtex)
   (R)-pantothenate [extracellular space] <-> (R)-pantothenate [periplasm]
   Genes: OFLCJFEN_03856 or OFLCJFEN_03131 or OFLCJFEN_02594 or OFLCJFEN_01607

77. Thiosulfate transport via diffusion (extracellular to periplasm) (__Ecoli_panGEMs__TSULtex)
   Thiosulfate [extracellular space] <-> Thiosulfate [periplasm]
   Genes: OFLCJFEN_03856 or OFLCJFEN_03131 or OFLCJFEN_02594 or OFLCJFEN_01607

78. L-tyrosine transport via diffusion (extracellular to periplasm) (TYRtex)
   L-tyrosine [extracellular space] <-> L-tyrosine [periplasm]
   Genes: OFLCJFEN_03856 or OFLCJFEN_03131 or OFLCJFEN_02594 or OFLCJFEN_01607

79. uracil transport via diffusion (extracellular to periplasm) (URAtex)
   uracil [extracellular space] <-> uracil [periplasm]
   Genes: OFLCJFEN_03856 or OFLCJFEN_03131 or OFLCJFEN_02594 or OFLCJFEN_01607

80. Urea transport via diffusion (extracellular to periplasm) (UREAtex)
   carbamimidic acid [extracellular space] <-> carbamimidic acid [periplasm]
   Genes: OFLCJFEN_03856 or OFLCJFEN_03131 or OFLCJFEN_02594 or OFLCJFEN_01607

81. ethanesulfonate transport via diffusion (extracellular to periplasm) (ETHSO3tex)
   ethanesulfonate [extracellular space] <-> ethanesulfonate [periplasm]
   Genes: OFLCJFEN_03856 or OFLCJFEN_03131 or OFLCJFEN_02594 or OFLCJFEN_01607

82. butanesulfonate transport via diffusion (extracellular to periplasm) (BUTSO3tex)
   butane-1-sulfonate [extracellular space] <-> butane-1-sulfonate [periplasm]
   Genes: OFLCJFEN_03856 or OFLCJFEN_03131 or OFLCJFEN_02594 or OFLCJFEN_01607

83. lipoate transport via diffusion (extracellular to periplasm) (LIPOtex)
   (R)-lipoic acid [extracellular space] <-> (R)-lipoic acid [periplasm]
   Genes: OFLCJFEN_02594 or OFLCJFEN_01607 or OFLCJFEN_03131 or OFLCJFEN_03856

84. L-valine transport via diffusion (extracellular to periplasm) (VALtex)
   L-valine zwitterion [extracellular space] <-> L-valine zwitterion [periplasm]
   Genes: OFLCJFEN_03856 or OFLCJFEN_03131 or OFLCJFEN_02594 or OFLCJFEN_01607

85. xanthine transport via diffusion (extracellular to periplasm) (XANtex)
   7H-xanthine [extracellular space] <-> 7H-xanthine [periplasm]
   Genes: OFLCJFEN_03856 or OFLCJFEN_03131 or OFLCJFEN_02594 or OFLCJFEN_01607

86. D-xylose transport via diffusion (extracellular to periplasm) (XYLtex)
   D-xylopyranose [extracellular space] <-> D-xylopyranose [periplasm]
   Genes: OFLCJFEN_03856 or OFLCJFEN_03131 or OFLCJFEN_02594 or OFLCJFEN_01607

87. 3-phenylpropionate transport via diffusion (extracellular to periplasm) (PPPNtex)
   3-phenylpropionate [extracellular space] <-> 3-phenylpropionate [periplasm]
   Genes: OFLCJFEN_03856 or OFLCJFEN_03131 or OFLCJFEN_02594 or OFLCJFEN_01607

88. 4-aminobutyrate transport via diffusion (extracellular to periplasm) (ABUTtex)
   gamma-aminobutyric acid [extracellular space] <-> gamma-aminobutyric acid [periplasm]
   Genes: OFLCJFEN_03856 or OFLCJFEN_03131 or OFLCJFEN_02594 or OFLCJFEN_01607

89. Phosphonate transport via diffusion (extracellular to periplasm) (PPTtex)
   hydrogenphosphite [extracellular space] <-> hydrogenphosphite [periplasm]
   Genes: OFLCJFEN_03856 or OFLCJFEN_03131 or OFLCJFEN_02594 or OFLCJFEN_01607

90. beta D-galactose transport via diffusion (extracellular to periplasm) (GALBDtex)
   beta-D-galactose [extracellular space] <-> beta-D-galactose [periplasm]
   Genes: OFLCJFEN_01607 or OFLCJFEN_03856 or OFLCJFEN_03131 or OFLCJFEN_02594

91. putrescine transport via diffusion (extracellular to periplasm) (PTRCtex)
   1,4-butanediammonium [extracellular space] <-> 1,4-butanediammonium [periplasm]
   Genes: OFLCJFEN_03856 or OFLCJFEN_03131 or OFLCJFEN_02594 or OFLCJFEN_01607

92. pyruvate transport via diffusion (extracellular to periplasm) (PYRtex)
   pyruvate [extracellular space] <-> pyruvate [periplasm]
   Genes: OFLCJFEN_03856 or OFLCJFEN_03131 or OFLCJFEN_02594 or OFLCJFEN_01607

93. sulfoaceate transport via diffusion (extracellular to periplasm) (SULFACtex)
   sulfonatoacetate [extracellular space] <-> sulfonatoacetate [periplasm]
   Genes: OFLCJFEN_02594 or OFLCJFEN_01607 or OFLCJFEN_03856 or OFLCJFEN_03131

94. D-serine transport via diffusion (extracellular to periplasm) (DSERtex)
   D-serine [extracellular space] <-> D-serine [periplasm]
   Genes: OFLCJFEN_03856 or OFLCJFEN_03131 or OFLCJFEN_02594 or OFLCJFEN_01607

95. L-serine transport via diffusion (extracellular to periplasm) (SERtex)
   L-serine [extracellular space] <-> L-serine [periplasm]
   Genes: OFLCJFEN_03856 or OFLCJFEN_03131 or OFLCJFEN_02594 or OFLCJFEN_01607

96. nitric oxide transport via diffusion (extracellular to periplasm) (NOtex)
   nitric oxide [extracellular space] <-> nitric oxide [periplasm]
   Genes: OFLCJFEN_03856 or OFLCJFEN_03131 or OFLCJFEN_02594 or OFLCJFEN_01607

97. nitrious oxide transport via diffusion (extracellular to periplasm) (N2Otex)
   dinitrogen oxide [extracellular space] <-> dinitrogen oxide [periplasm]
   Genes: OFLCJFEN_03856 or OFLCJFEN_03131 or OFLCJFEN_02594 or OFLCJFEN_01607

98. phenethylamine transport via diffusion (extracellular to periplasm) (PEAMNtex)
   2-phenylethanaminium [extracellular space] <-> 2-phenylethanaminium [periplasm]
   Genes: OFLCJFEN_03856 or OFLCJFEN_03131 or OFLCJFEN_02594 or OFLCJFEN_01607

99. phenethylacetaldehyde transport via diffusion (extracellular to periplasm) (PACALDtex)
   phenylacetaldehyde [extracellular space] <-> phenylacetaldehyde [periplasm]
   Genes: OFLCJFEN_03856 or OFLCJFEN_03131 or OFLCJFEN_02594 or OFLCJFEN_01607

100. N-acetyl-D-galactosamine 1-phosphate transport via diffusion (extracellular to periplasm) (ACGAL1Ptex)
   N-acetyl-alpha-D-galactosamine 1-phosphate(2-) [extracellular space] <-> N-acetyl-alpha-D-galactosamine 1-phosphate(2-) [periplasm]
   Genes: OFLCJFEN_03856 or OFLCJFEN_03131 or OFLCJFEN_02594 or OFLCJFEN_01607

101. N-acetyl-D-galactosamine transport via diffusion (extracellular to periplasm) (ACGALtex)
   N-acetyl-alpha-D-galactosamine [extracellular space] <-> N-acetyl-alpha-D-galactosamine [periplasm]
   Genes: OFLCJFEN_03856 or OFLCJFEN_03131 or OFLCJFEN_02594 or OFLCJFEN_01607

102. D-glucuronate 1-phosphate transport via diffusion (extracellular to periplasm) (GLCUR1Ptex)
   1-phosphonato-alpha-D-glucuronate(3-) [extracellular space] <-> 1-phosphonato-alpha-D-glucuronate(3-) [periplasm]
   Genes: OFLCJFEN_03856 or OFLCJFEN_03131 or OFLCJFEN_02594 or OFLCJFEN_01607

103. UDP-D-glucuronate transport via diffusion (extracellular to periplasm) (UDPGLCURtex)
   UDP-alpha-D-glucuronate(3-) [extracellular space] <-> UDP-alpha-D-glucuronate(3-) [periplasm]
   Genes: OFLCJFEN_03856 or OFLCJFEN_03131 or OFLCJFEN_02594 or OFLCJFEN_01607

104. isethionate transport via diffusion (extracellular to periplasm) (ISETACtex)
   isethionate [extracellular space] <-> isethionate [periplasm]
   Genes: OFLCJFEN_03856 or OFLCJFEN_03131 or OFLCJFEN_02594 or OFLCJFEN_01607

105. UDPglucose transport via diffusion (extracellular to periplasm) (UDPGtex)
   UDP-alpha-D-glucose(2-) [extracellular space] <-> UDP-alpha-D-glucose(2-) [periplasm]
   Genes: OFLCJFEN_03856 or OFLCJFEN_03131 or OFLCJFEN_02594 or OFLCJFEN_01607

106. UDPgalactose transport via diffusion (extracellular to periplasm) (UDPGALtex)
   UDP-alpha-D-galactose(2-) [extracellular space] <-> UDP-alpha-D-galactose(2-) [periplasm]
   Genes: OFLCJFEN_03131 or OFLCJFEN_02594 or OFLCJFEN_01607 or OFLCJFEN_03856

107. N-acetyl-D-glucosamine 1-phosphate transport via diffusion (extracellular to periplasm) (ACGAM1Ptex)
   N-acetyl-alpha-D-glucosamine 1-phosphate(2-) [extracellular space] <-> N-acetyl-alpha-D-glucosamine 1-phosphate(2-) [periplasm]
   Genes: OFLCJFEN_03856 or OFLCJFEN_03131 or OFLCJFEN_02594 or OFLCJFEN_01607

108. UDP-N-acetyl-D-glucosamine transport via diffusion (extracellular to periplasm) (UACGAMtex)
   UDP-N-acetyl-alpha-D-glucosamine(2-) [extracellular space] <-> UDP-N-acetyl-alpha-D-glucosamine(2-) [periplasm]
   Genes: OFLCJFEN_03856 or OFLCJFEN_03131 or OFLCJFEN_02594 or OFLCJFEN_01607

109. UDP-N-acetyl-D-galactosamine transport via diffusion (extracellular to periplasm) (UDPACGALtex)
   UDP-N-acetyl-alpha-D-galactosamine(2-) [extracellular space] <-> UDP-N-acetyl-alpha-D-galactosamine(2-) [periplasm]
   Genes: OFLCJFEN_03856 or OFLCJFEN_03131 or OFLCJFEN_02594 or OFLCJFEN_01607

110. Cyanide transport via diffusion (extracellular to periplasm) (CYANtex)
   hydrogen cyanide [extracellular space] <-> hydrogen cyanide [periplasm]
   Genes: OFLCJFEN_03856 or OFLCJFEN_03131 or OFLCJFEN_02594 or OFLCJFEN_01607

111. sulfite transport via diffusion (extracellular to periplasm) (SO3tex)
   sulfite [extracellular space] <-> sulfite [periplasm]
   Genes: OFLCJFEN_03856 or OFLCJFEN_03131 or OFLCJFEN_02594 or OFLCJFEN_01607

112. Thiocyanate transport via diffusion (extracellular to periplasm) (TCYNTtex)
   thiocyanate [extracellular space] <-> thiocyanate [periplasm]
   Genes: OFLCJFEN_03856 or OFLCJFEN_03131 or OFLCJFEN_02594 or OFLCJFEN_01607

113. L-methionine S-oxide diffusion (extracellular) (METSOX1tex)
   L-methionine (S)-S-oxide [extracellular space] <-> L-methionine (S)-S-oxide [periplasm]
   Genes: OFLCJFEN_03856 or OFLCJFEN_03131 or OFLCJFEN_02594 or OFLCJFEN_01607

114. L-methionine R-oxide diffusion (extracellular) (METSOX2tex)
   L-methionine (R)-S-oxide [extracellular space] <-> L-methionine (R)-S-oxide [periplasm]
   Genes: OFLCJFEN_03856 or OFLCJFEN_03131 or OFLCJFEN_02594 or OFLCJFEN_01607

115. 3UMP transport via diffusion (extracellular to periplasm) (3UMPtex)
   3'-UMP(2-) [extracellular space] <-> 3'-UMP(2-) [periplasm]
   Genes: OFLCJFEN_03856 or OFLCJFEN_03131 or OFLCJFEN_02594 or OFLCJFEN_01607

116. methanesulfonate transport via diffusion (extracellular to periplasm) (MSO3tex)
   methanesulfonate [extracellular space] <-> methanesulfonate [periplasm]
   Genes: OFLCJFEN_03856 or OFLCJFEN_03131 or OFLCJFEN_02594 or OFLCJFEN_01607

117. 3GMP transport via diffusion (extracellular to periplasm) (3GMPtex)
   guanosine 3'-monophosphate(2-) [extracellular space] <-> guanosine 3'-monophosphate(2-) [periplasm]
   Genes: OFLCJFEN_03856 or OFLCJFEN_03131 or OFLCJFEN_02594 or OFLCJFEN_01607

118. sulfate transport via diffusion (extracellular to periplasm) (SO4tex)
   sulfate [extracellular space] <-> sulfate [periplasm]
   Genes: OFLCJFEN_03856 or OFLCJFEN_03131 or OFLCJFEN_02594 or OFLCJFEN_01607

119. dopamine transport via diffusion (extracellular to periplasm) (DOPAtex)
   dopaminium(1+) [extracellular space] <-> dopaminium(1+) [periplasm]
   Genes: OFLCJFEN_03856 or OFLCJFEN_03131 or OFLCJFEN_02594 or OFLCJFEN_01607

120. 4-hydroxyphenylacetaldehyde transport via diffusion (extracellular to periplasm) (4HOXPACDtex)
   (4-hydroxyphenyl)acetaldehyde [extracellular space] <-> (4-hydroxyphenyl)acetaldehyde [periplasm]
   Genes: OFLCJFEN_03856 or OFLCJFEN_03131 or OFLCJFEN_02594 or OFLCJFEN_01607

121. spermidine transport via diffusion (extracellular to periplasm) (SPMDtex)
   spermidine(3+) [extracellular space] <-> spermidine(3+) [periplasm]
   Genes: OFLCJFEN_01607 or OFLCJFEN_03856 or OFLCJFEN_03131 or OFLCJFEN_02594

122. ethanolamine transport via diffusion (extracellular) (ETHAtex)
   ethanolaminium(1+) [extracellular space] <-> ethanolaminium(1+) [periplasm]
   Genes: OFLCJFEN_03856 or OFLCJFEN_03131 or OFLCJFEN_02594 or OFLCJFEN_01607

123. glycerophosphserine transport via diffusion (extracellular to periplasm) (G3PStex)
   sn-glycero-3-phosphoserine(1-) [extracellular space] <-> sn-glycero-3-phosphoserine(1-) [periplasm]
   Genes: OFLCJFEN_03856 or OFLCJFEN_03131 or OFLCJFEN_02594 or OFLCJFEN_01607

124. succinate transport via diffusion (extracellular to periplasm) (SUCCtex)
   succinate(2-) [extracellular space] <-> succinate(2-) [periplasm]
   Genes: OFLCJFEN_03856 or OFLCJFEN_03131 or OFLCJFEN_02594 or OFLCJFEN_01607

125. sucrose transport transport via diffusion (extracellular to periplasm) (SUCRtex)
   sucrose [extracellular space] <-> sucrose [periplasm]
   Genes: OFLCJFEN_03856 or OFLCJFEN_03131 or OFLCJFEN_02594 or OFLCJFEN_01607

126. Glycerol-2-phosphate transport via diffusion (extracellular to periplasm) (GLYC2Ptex)
   glycerol 2-phosphate(2-) [extracellular space] <-> glycerol 2-phosphate(2-) [periplasm]
   Genes: OFLCJFEN_03856 or OFLCJFEN_03131 or OFLCJFEN_02594 or OFLCJFEN_01607

127. phospho-L-serine transport via diffusion (extracellular to periplasm) (PSERtex)
   O-phosphonato-L-serine(2-) [extracellular space] <-> O-phosphonato-L-serine(2-) [periplasm]
   Genes: OFLCJFEN_03856 or OFLCJFEN_03131 or OFLCJFEN_02594 or OFLCJFEN_01607

128. Tartrate transport via diffusion (extracellular to periplasm) (TARTRtex)
   L-tartrate(2-) [extracellular space] <-> L-tartrate(2-) [periplasm]
   Genes: OFLCJFEN_03856 or OFLCJFEN_03131 or OFLCJFEN_02594 or OFLCJFEN_01607

129. Ribose 5-phosphate transport via diffusion (extracellular to periplasm) (R5Ptex)
   D-ribofuranose 5-phosphate(2-) [extracellular space] <-> D-ribofuranose 5-phosphate(2-) [periplasm]
   Genes: OFLCJFEN_03856 or OFLCJFEN_03131 or OFLCJFEN_02594 or OFLCJFEN_01607

130. phospho-L-threonine transport via diffusion (extracellular to periplasm) (THRPtex)
   O-phosphonato-L-threonine(2-) [extracellular space] <-> O-phosphonato-L-threonine(2-) [periplasm]
   Genes: OFLCJFEN_03856 or OFLCJFEN_03131 or OFLCJFEN_02594 or OFLCJFEN_01607

131. phopho-L-tyrosine transport via diffusion (extracellular to periplasm) (TYRPtex)
   O(4)-phosphonatotyrosine(2-) [extracellular space] <-> O(4)-phosphonatotyrosine(2-) [periplasm]
   Genes: OFLCJFEN_03856 or OFLCJFEN_03131 or OFLCJFEN_02594 or OFLCJFEN_01607

132. taurine transport via diffusion (extracellular to periplasm) (TAURtex)
   taurine [extracellular space] <-> taurine [periplasm]
   Genes: OFLCJFEN_03856 or OFLCJFEN_03131 or OFLCJFEN_02594 or OFLCJFEN_01607

133. L-threonine transport via diffusion (extracellular to periplasm) (THRtex)
   L-threonine zwitterion [extracellular space] <-> L-threonine zwitterion [periplasm]
   Genes: OFLCJFEN_03856 or OFLCJFEN_03131 or OFLCJFEN_02594 or OFLCJFEN_01607

134. thymidine transport via diffusion (extracellular to periplasm) (THMDtex)
   thymidine [extracellular space] <-> thymidine [periplasm]
   Genes: OFLCJFEN_03856 or OFLCJFEN_03131 or OFLCJFEN_02594 or OFLCJFEN_01607

135. citrate transport via diffusion (extracellular to periplasm) (CITtex)
   citrate(3-) [extracellular space] <-> citrate(3-) [periplasm]
   Genes: OFLCJFEN_03856 or OFLCJFEN_03131 or OFLCJFEN_02594 or OFLCJFEN_01607

136. N-Acetyl-D-glucosamine transport via diffusion (extracellular to periplasm) (ACGAtex)
   N-acetyl-D-glucosamine [extracellular space] <-> N-acetyl-D-glucosamine [periplasm]
   Genes: OFLCJFEN_03856 or OFLCJFEN_03131 or OFLCJFEN_02594 or OFLCJFEN_01607

137. D-methionine transport via diffusion (extracellular to periplasm) (__Ecoli_panGEMs__METDtex)
   D-Methionine [extracellular space] <-> D-Methionine [periplasm]
   Genes: OFLCJFEN_03856 or OFLCJFEN_03131 or OFLCJFEN_02594 or OFLCJFEN_01607

138. L-methionine transport via diffusion (extracellular to periplasm) (METtex)
   L-methionine [extracellular space] <-> L-methionine [periplasm]
   Genes: OFLCJFEN_03856 or OFLCJFEN_03131 or OFLCJFEN_02594 or OFLCJFEN_01607